Pantoea.dispersa_23_model (LanCong07/maize): genome-scale metabolic model of Pantoea dispersa
File Pantoea.dispersa_23_model.json in the GitHub repository LanCong07/maize.

The model has 347 reactions, 321 metabolites and 19 genes. Metabolites by compartment: cytosol 211, extracellular space 81, periplasm 29.
The model file names no subsystems; reactions are grouped by the subsystem or pathway that their identifiers have in BiGG, VMH, KEGG or MetaCyc, so a group may be only a fragment of its pathway.

Subsystems (reactions, genes):
- Reactions with no subsystem: 79, 0
- Transport: 38, 0
- Cofactor and Prosthetic Group Biosynthesis: 21, 3
- Transport, Outer Membrane Porin: 16, 0
- Alternate Carbon Metabolism: 11, 1
- Amino Acid Metabolism: 10, 0
- Murein Recycling: 9, 0
- Oxidative Phosphorylation: 9, 3
- Nucleotide Salvage Pathway: 8, 2
- Transport, Inner Membrane: 8, 1
- Transport, extracellular: 7, 0
- Aromatic Compounds Degradation, Nicotinic acid pathway: 6, 1
- Cell Envelope Biosynthesis: 6, 0
- ATP-driven transport: 6, 0
- Transport, Outer Membrane: 6, 1
- Pentose phosphate pathway: 6, 1
- Aromatic Compounds Degradation, B Ketoadipate pathway: 5, 0
- Methionine Metabolism: 5, 1
- Arginine and proline metabolism: 5, 2
- Purine and Pyrimidine Biosynthesis: 5, 1
- Cofactor and Prosthetic Group Metabolism: 5, 0
- Murein Biosynthesis: 5, 1
- Citric Acid Cycle: 4, 1
- Transport of unknown mechanism: 4, 0
- Exchange and demand reactions: 4, 0
- Tyrosine, Tryptophan, and Phenylalanine Metabolism: 4, 1
- Sterol Biosynthesis: 4, 0
- Glycolysis / Gluconeogenesis: 4, 0
- Folate Metabolism: 3, 1
- Ubiquinone and other terpenoid-quinone biosynthesis: 2, 0
- Benzoate degradation: 2, 0
- Membrane Lipid Metabolism: 2, 0
- Alanine and Aspartate Metabolism: 2, 0
- Purine metabolism: 2, 0
- Inorganic polyphosphates metabolism: 2, 0
- Phenylalanine, tyrosine and tryptophan biosynthesis: 2, 0
- Fructose and mannose metabolism: 1, 0
- Amino acids and related molecules: 1, 0
- Starch and sucrose metabolism: 1, 0
- Nucleotide Metabolism: 1, 0
- Iron uptake and metabolism: 1, 0
- Glycine and Serine Metabolism: 1, 0
- Glutamate metabolism: 1, 0
- Diffusion: 1, 0
- Cholesterol metabolism: 1, 0
- Inorganic Ion Transport and Metabolism: 1, 1
- Valine, leucine, and isoleucine metabolism: 1, 0
- Threonine and Lysine Metabolism: 1, 1
- Anaplerotic Reactions: 1, 0
- Vitamins and Cofactor Biosynthesis: 1, 0
- Lipid Metabolism: 1, 0
- Nucleotides and nucleic acids: 1, 0
- Channel-type facilitator: 1, 0
- Nitrogen metabolism: 1, 0
- Glyoxylate Metabolism: 1, 0
- Central Metabolism: 1, 0
- CoA Biosynthesis: 1, 0
- Purine metabolism (De novo): 1, 0
- Pyrimidine metabolism: 1, 0
- MAL transport: 1, 0
- Folate biosynthesis: 1, 0
- Thiamine metabolism: 1, 0
- PEP-dependent transporter: 1, 0
- Aminosugar metabolism: 1, 0
- Amino sugar and nucleotide sugar metabolism: 1, 0
- Biomass and maintenance functions: 1, 0

Biomass reaction Biomass reaction: 0.000223 10-Formyltetrahydrofolate + 0.513689 L-Alanine + 0.000223 S-Adenosyl-L-methionine + 0.295792 L-Arginine + 0.241055 L-Asparagine + 0.241055 L-Aspartate + 54.1248 ATP + 0.005205 Calcium + 0.005205 Chloride + 0.000576 Coenzyme A + 0.0001 Co2+ + 0.133508 CTP + 0.000709 Copper + 0.09158 L-Cysteine + 0.026166 DATP + 0.027017 DCTP + 0.027017 DGTP + 0.026166 DTTP + 0.000223 Flavin adenine dinucleotide oxidized + 0.006715 Fe2+ + 0.007808 Iron (Fe3+) + 0.26316 L-Glutamine + 0.26316 L-Glutamate + 0.612638 Glycine + 0.215096 GTP + 48.6015 H2O + 0.094738 L-Histidine + 0.290529 L-Isoleucine + 0.195193 Potassium + 0.450531 L-Leucine + 0.343161 L-Lysine + 0.153686 L-Methionine + 0.008675 Magnesium + 0.000223 5,10-Methylenetetrahydrofolate + 0.000691 Manganese + 0.0001 Menaquinol 8 + 0.001831 Nicotinamide adenine dinucleotide + 0.000447 Nicotinamide adenine dinucleotide phosphate + 0.185265 L-Phenylalanine + 0.221055 L-Proline + 0.000223 Pyridoxal 5'-phosphate + 0.000223 Riboflavin C17H20N4O6 + 0.215792 L-Serine + 0.004338 Sulfate + 0.000223 5,6,7,8-Tetrahydrofolate + 0.000223 Thiamine diphosphate + 0.253687 L-Threonine + 0.056843 L-Tryptophan + 0.137896 L-Tyrosine + 0.1 Undecaprenyl-diphospho-N-acetylmuramoyl-(N-acetylglucosamine)-L-ala-D-glu-meso-2,6-diaminopimeloyl-D-ala-D-ala + 0.144104 UTP + 0.423162 L-Valine + 0.000341 Zinc => 53.95 ADP + 53.95 H+ + 53.9457 Phosphate + 0.773903 Diphosphate